AGORA2 Escherichia coli KTE61: genome-scale metabolic model of Escherichia coli KTE61 (version 2.01)
AGORA2 reconstructs the metabolism of human-associated microbes: drafts from KBase/ModelSEED refined with the DEMETER pipeline (Heinken et al. 2023, PMID 36658342).

The model has 3603 reactions, 3123 metabolites and 1383 genes. Metabolites by compartment: cytosol 1993, extracellular space 565, periplasm 565.

Subsystems (reactions, genes):
- Transport, periplasmatic: 1159, 0
- Exchange/demand reaction: 586, 112
- Glycerophospholipid metabolism: 205, 74
- Drug metabolism: 184, 3
- Fatty acid synthesis: 133, 13
- Nucleotide interconversion: 87, 76
- Arginine and proline metabolism: 44, 64
- Cell wall biosynthesis: 40, 38
- Glycolysis/gluconeogenesis: 38, 64
- Reactions with no subsystem: 38, 19
- Xenobiotics metabolism: 36, 41
- Phenylalanine metabolism: 34, 39
- Pyruvate metabolism: 32, 66
- Valine, leucine, and isoleucine metabolism: 31, 36
- Methionine and cysteine metabolism: 31, 40
- Lipopolysaccharide biosynthesis: 31, 32
- Folate metabolism: 29, 32
- Pentose and glucuronate interconversions: 28, 45
- Pentose phosphate pathway: 28, 37
- Ubiquinone and other terpenoid-quinone biosynthesis: 27, 17
- Fructose and mannose metabolism: 27, 47
- Starch and sucrose metabolism: 27, 33
- Citric acid cycle: 26, 37
- Flavonoid, isoflavonoid, and polyphenol metabolism: 23, 20
- Pyrimidine synthesis: 23, 23
- Glyoxylate and dicarboxylate metabolism: 21, 42
- Glycine, serine, alanine, and threonine metabolism: 21, 37
- Fatty acid oxidation: 21, 21
- Vitamin B12 metabolism: 21, 14
- Lysine metabolism: 20, 22
- Terpenoid backbone biosynthesis: 20, 16
- Biotin metabolism: 19, 13
- NAD metabolism: 19, 26
- Tyrosine metabolism: 18, 32
- Tryptophan metabolism: 18, 28
- Peptide metabolism: 18, 10
- Propanoate metabolism: 17, 31
- Purine catabolism: 17, 24
- Aminosugar metabolism: 17, 30
- Pyrimidine catabolism: 16, 18
- Histidine metabolism: 16, 16
- Vitamin B6 metabolism: 15, 24
- Miscellaneous: 15, 29
- Thiamine metabolism: 15, 22
- Vitamin B2 metabolism: 15, 19
- Galactose metabolism: 14, 22
- CoA synthesis: 13, 11
- Glutamate metabolism: 13, 23
- Sulfur metabolism: 13, 21
- Purine synthesis: 13, 13
- Alanine and aspartate metabolism: 12, 17
- Glutathione metabolism: 11, 24
- Inositol phosphate metabolism: 11, 10
- Sphingolipid metabolism: 10, 7
- Butanoate metabolism: 9, 10
- Heme synthesis: 9, 11
- Beta-alanine metabolism: 8, 15
- Urea cycle: 8, 19
- Ascorbate and aldarate metabolism: 7, 10
- Nitrogen metabolism: 7, 6
- Aminobenzoate degradation: 6, 7
- Bile acid metabolism: 6, 2
- Plant polysaccharide degradation: 6, 5
- Nucleotide sugar metabolism: 6, 11
- N-glycan degradation: 6, 6
- Others: 6, 8
- Vitamin A metabolism: 6, 13
- Methane metabolism: 5, 6
- O-glycan degradation: 5, 2
- Unassigned: 5, 8
- Nucleotide salvage pathway: 4, 6
- Phenylpropanoid biosynthesis: 4, 2
- Cholesterol metabolism: 4, 3
- Squalene and cholesterol synthesis: 4, 7
- Geraniol degradation: 4, 8
- Fluorobenzoate degradation: 3, 1
- Benzoate degradation: 3, 2
- Tetrahydrobiopterin metabolism: 3, 2
- Primary amine metabolism: 3, 4
- Fatty acid biosynthesis: 3, 2
- ROS detoxification: 3, 10
- Zeatin biosynthesis: 2, 2
- Toluene degradation: 2, 3
- Atrazine degradation: 2, 2
- Oxidative phosphorylation: 2, 3
- Steroid metabolism: 2, 4
- Biosynthesis of siderophore group nonribosomal peptides: 2, 3
- Diterpenoid biosynthesis: 2, 2
- tRNA Charging: 2, 3
- Bile acid synthesis: 2, 11
- Taurine and hypotaurine metabolism: 2, 7
- Histone phosphorylation: 2, 5
- Limonene and pinene degradation: 2, 2
- Naphthalene degradation: 2, 4
- CoA catabolism: 2, 3
- Selenoamino acid metabolism: 2, 4
- Carbon fixation pathways in prokaryotes: 1, 4
- Glycine, serine and threonine metabolism: 1, 1
- Ether lipid metabolism: 1, 1
- Transport, extracellular: 1, 0
- C5-branched dibasic acid metabolism: 1, 1
- Nicotine degradation: 1, 1
- Heparan sulfate degradation: 1, 2
- Glycosphingolipid metabolism: 1, 2
- Arachidonic acid metabolism: 1, 2
- D-Arginine and D-ornithine metabolism: 1, 2
- Cyanoamino acid metabolism: 1, 3
- Lipoate metabolism: 1, 2
- Carbon fixation in photosynthetic organisms: 1, 1
- Isoquinoline alkaloid biosynthesis: 1, 1